Pyrimidine metabolism in Helicobacter pylori SNT49
Subsystem of Path2Models BMID000000142364, a genome-scale metabolic model of Helicobacter pylori SNT49. It holds 38 reactions and 33 genes.
The model assigns no subsystems; reactions are grouped by the KEGG pathway of their KEGG reaction, so a group may be only a fragment of its pathway. Arrows are two-way because the pipeline did not curate directions.

1. ATP:UMP phosphotransferase (MNXR56029_i), EC 2.7.4.14, 2.7.4.22, 2.7.4.25, 2.7.4.4
   UDP + ADP <=> ATP + UMP(2-)  (intracellular)
   Genes: HPSNT_04010
   KEGG R00158

2. Uridine 5'-monophosphate phosphohydrolase (MNXR3875_i), EC 3.1.3.1, 3.1.3.2, 3.1.3.25, 3.1.3.31, 3.1.3.5, 3.1.4.16
   H2O + UMP(2-) <=> uridine + phosphate  (intracellular)
   Genes: HPSNT_04825
   KEGG R00963

3. orotidine-5'-phosphate carboxy-lyase (UMP-forming) (MNXR3967_i), EC 4.1.1.23
   H(+) + orotidine 5'-phosphate(3-) <=> CO(2) + UMP(2-)  (intracellular)
   Genes: HPSNT_00025
   KEGG R00965

4. (S)-dihydroorotate:fumarate oxidoreductase (MNXR9364_i), EC 1.3.98.1
   orotate + succinate(2-) <=> (S)-dihydroorotate + fumarate(2-)  (intracellular)
   Genes: HPSNT_02345
   KEGG R01867

5. (S)-dihydroorotate amidohydrolase (MNXR1576_i), EC 3.5.2.3
   H2O + (S)-dihydroorotate <=> H(+) + N-carbamoyl-L-aspartate(2-)  (intracellular)
   Genes: HPSNT_01515 or HPSNT_02985
   KEGG R01993

6. carbamoyl-phosphate:L-aspartate carbamoyltransferase (MNXR856_i), EC 2.1.3.2
   H(+) + N-carbamoyl-L-aspartate(2-) + phosphate <=> carbamoyl phosphate(2-) + L-aspartate(1-)  (intracellular)
   Genes: HPSNT_01960
   KEGG R01397

7. hydrogen-carbonate:L-glutamine amido-ligase (ADP-forming, carbamate-phosphorylating) (MNXR33037_i), EC 6.3.5.5
   H2O + 2 ATP + L-glutamine zwitterion + bicarbonate <=> 2 H(+) + carbamoyl phosphate(2-) + 2 ADP + L-glutamate + phosphate  (intracellular)
   Genes: HPSNT_04770 or HPSNT_06205
   KEGG R00575

8. UTP:L-glutamine amido-ligase (ADP-forming) (MNXR32700_i), EC 6.3.4.2
   2 H(+) + CTP(3-) + ADP + L-glutamate + phosphate <=> UTP (3-) + H2O + ATP + L-glutamine zwitterion  (intracellular)
   Genes: HPSNT_01880
   KEGG R00573

9. UTP:RNA uridylyltransferase (MNXR59158_i), EC 2.7.7.48, 2.7.7.52, 2.7.7.6
   diphosphate(3-) + A 3'-phosphopolynucleotide <=> UTP (3-) + A 3'-phosphopolynucleotide  (intracellular)
   Genes: HPSNT_04005 or HPSNT_05985 or HPSNT_06495
   KEGG R00443

10. polyribonucleotide:phosphate uridylyltransferase (MNXR59153_i), EC 2.7.7.8
   UDP + A 3'-phosphopolynucleotide <=> A 3'-phosphopolynucleotide + phosphate  (intracellular)
   Genes: HPSNT_06065
   KEGG R00438

11. CTP:RNA cytidylyltransferase (DNA-directed) (MNXR59157_i), EC 2.7.7.48, 2.7.7.6
   A 3'-phosphopolynucleotide + CTP(3-) <=> diphosphate(3-) + A 3'-phosphopolynucleotide  (intracellular)
   Genes: HPSNT_04005 or HPSNT_05985 or HPSNT_06495
   KEGG R00442

12. polyribonucleotide:phosphate cytidylyltransferase (MNXR59155_i), EC 2.7.7.8
   CDP + A 3'-phosphopolynucleotide <=> A 3'-phosphopolynucleotide + phosphate  (intracellular)
   Genes: HPSNT_06065
   KEGG R00440

13. Orotidine-5'-phosphate:diphosphate phospho-alpha-D-ribosyl-transferase (MNXR55810_i), EC 2.4.2.10
   orotate + 5-phosphoribosyl diphosphate <=> diphosphate(3-) + orotidine 5'-phosphate(3-)  (intracellular)
   Genes: HPSNT_06315
   KEGG R01870

14. Deoxycytidine triphosphate:DNA deoxynucleotidyltransferase (DNA-directed) (MNXR14584_i), EC 2.7.7.7
   diphosphate(3-) + DNA <=> dCTP(3-) + DNA  (intracellular)
   Genes: HPSNT_02575 or HPSNT_03710 or HPSNT_06170 or HPSNT_06265 or HPSNT_07220 or HPSNT_07275 or HPSNT_07690
   KEGG R00377

15. ATP:dCDP phosphotransferase (MNXR55764_i), EC 2.7.4.6
   H(+) + ATP + dCDP <=> dCTP(3-) + ADP  (intracellular)
   Genes: HPSNT_01170
   KEGG R02326

16. dCTP aminohydrolase (MNXR1475_i), EC 3.5.4.13, 3.5.4.14
   H(+) + H2O + dCTP(3-) <=> NH4(+) + dUTP(3-)  (intracellular)
   Genes: HPSNT_05360
   KEGG R02325

17. dUTP nucleotidohydrolase (MNXR1816_i), EC 3.6.1.19, 3.6.1.23
   H2O + dUTP(3-) <=> H(+) + diphosphate(3-) + dUMP  (intracellular)
   Genes: HPSNT_04475
   KEGG R02100

18. 5,10-methylenetetrahydrofolate,NADPH:dUMP C-methyltransferase (MNXR16754_i), EC 2.1.1.148
   H(+) + (6R)-5,10-methylenetetrahydrofolate + dUMP + NADPH <=> dTMP + NADP(+) + (6S)-5,6,7,8-tetrahydrofolate  (intracellular)
   Genes: HPSNT_07590
   KEGG R06613

19. ATP:dTMP phosphotransferase (MNXR55303_i), EC 2.7.4.12, 2.7.4.9
   dTDP + ADP <=> dTMP + ATP  (intracellular)
   Genes: HPSNT_07300
   KEGG R02094

20. Thymidylate 5'-phosphohydrolase (MNXR3878_i), EC 3.1.3.35, 3.1.3.5
   H2O + dTMP <=> thymidine + phosphate  (intracellular)
   Genes: HPSNT_04825
   KEGG R01569

21. NADPH:oxidized-thioredoxin oxidoreductase (MNXR5117_i), EC 1.6.4.5, 1.8.1.9
   H(+) + thioredoxin disulfide + NADPH <=> thioredoxin + NADP(+)  (intracellular)
   Genes: HPSNT_04275 or HPSNT_05805
   KEGG R02016

22. 2'-Deoxyuridine 5'-diphosphate:oxidized-thioredoxin 2'-oxidoreductase (MNXR55892_i), EC 1.17.4.1
   thioredoxin + UDP <=> thioredoxin disulfide + H2O + dUDP  (intracellular)
   Genes: HPSNT_03510 or HPSNT_05405
   KEGG R02018

23. ATP:dUDP phosphotransferase (MNXR55763_i), EC 2.7.4.6
   H(+) + ATP + dUDP <=> dUTP(3-) + ADP  (intracellular)
   Genes: HPSNT_01170
   KEGG R02331

24. ATP:dUMP phosphotransferase (MNXR56041_i), EC 2.7.4.14, 2.7.4.22, 2.7.4.25, 2.7.4.4, 2.7.4.9, 2.7.4.-
   dUDP + ADP <=> dUMP + ATP  (intracellular)
   Genes: HPSNT_07300
   KEGG R02098

25. 2'-Deoxycytidine diphosphate:oxidized-thioredoxin 2'-oxidoreductase (MNXR55890_i), EC 1.17.4.1
   thioredoxin + CDP <=> thioredoxin disulfide + H2O + dCDP  (intracellular)
   Genes: HPSNT_03510 or HPSNT_05405
   KEGG R02024

26. deoxythymidine triphosphate:DNA deoxynucleotidyltransferase (DNA-directed) (MNXR14585_i), EC 2.7.7.7
   diphosphate(3-) + DNA <=> dTTP(3-) + DNA  (intracellular)
   Genes: HPSNT_02575 or HPSNT_03710 or HPSNT_06170 or HPSNT_06265 or HPSNT_07220 or HPSNT_07275 or HPSNT_07690
   KEGG R00378

27. ATP:dTDP phosphotransferase (MNXR55761_i), EC 2.7.4.6
   H(+) + dTDP + ATP <=> dTTP(3-) + ADP  (intracellular)
   Genes: HPSNT_01170
   KEGG R02093

28. CTP aminohydrolase (MNXR1476_i), EC 3.5.4.13
   H(+) + H2O + CTP(3-) <=> UTP (3-) + NH4(+)  (intracellular)
   Genes: HPSNT_05360
   KEGG R00568

29. UTP:ammonia ligase (ADP-forming) (MNXR1317_i), EC 6.3.4.2
   2 H(+) + CTP(3-) + ADP + phosphate <=> UTP (3-) + NH4(+) + ATP  (intracellular)
   Genes: HPSNT_01880
   KEGG R00571

30. ATP:UDP phosphotransferase (MNXR55759_i), EC 2.7.4.6
   H(+) + UDP + ATP <=> UTP (3-) + ADP  (intracellular)
   Genes: HPSNT_01170
   KEGG R00156

31. (S)-dihydroorotate:quinone oxidoreductase (MNXR59294_i), EC 1.3.5.2
   orotate + a quinol <=> a quinone + (S)-dihydroorotate  (intracellular)
   Genes: HPSNT_02345
   KEGG R01868

32. (S)-dihydroorotate:NAD+ oxidoreductase (MNXR5700_i), EC 1.3.1.14, 1.3.3.2, 1.3.99.11
   H(+) + NADH(2-) + orotate <=> (S)-dihydroorotate + NAD(+)  (intracellular)
   Genes: HPSNT_02345
   KEGG R01869

33. ATP:CDP phosphotransferase (MNXR55760_i), EC 2.7.4.3, 2.7.4.6
   H(+) + CDP + ATP <=> CTP(3-) + ADP  (intracellular)
   Genes: HPSNT_01170
   KEGG R00570

34. Cytidine-5'-monophosphate phosphohydrolase (MNXR3877_i), EC 3.1.3.1, 3.1.3.2, 3.1.3.5
   H2O + CMP <=> cytidine + phosphate  (intracellular)
   Genes: HPSNT_04825
   KEGG R00511

35. 2'-Deoxycytidine 5'-monophosphate phosphohydrolase (MNXR3876_i), EC 3.1.3.-, 3.1.3.5
   H2O + dCMP(2-) <=> 2'-deoxycytidine + phosphate  (intracellular)
   Genes: HPSNT_04825
   KEGG R01664

36. deoxyuridine:orthophosphate 2-deoxy-D-ribosyltransferase (MNXR1813_i), EC 2.4.2.1, 2.4.2.2, 2.4.2.23, 2.4.2.4
   2'-deoxyuridine + phosphate <=> uracil + 2-deoxy-alpha-D-ribose 1-phosphate(2-)  (intracellular)
   Genes: HPSNT_05880
   KEGG R02484

37. 2',3'-Cyclic UMP 3'-nucleotidohydrolase (MNXR34_i), EC 3.1.4.16
   H2O + 2',3'-cyclic UMP <=> H(+) + 3'-UMP  (intracellular)
   Genes: HPSNT_00695
   KEGG R03538

38. 2',3'-Cyclic CMP 3'-nucleotidohydrolase (MNXR35_i), EC 3.1.4.16
   H2O + 2',3'-cyclic CMP <=> H(+) + 3'-CMP  (intracellular)
   Genes: HPSNT_00695
   KEGG R03929